Nitrogen metabolism in Klebsiella pneumoniae pneumoniae MGH78578
Subsystem of AGORA2 Klebsiella pneumoniae pneumoniae MGH78578, a genome-scale metabolic model of Klebsiella pneumoniae pneumoniae MGH78578, version 2.01. It holds 4 reactions and 2 genes.
Reactions are grouped by the subsystem they have in other AGORA2 strains.

- NADH + 2 Nitric oxide + 2 O2 -> H+ + NAD+ + 2 Nitrate in the cytoplasm. nitric oxide dioxygenase (EC 1.14.12.17), encoded by 272620.3.2885_88.peg.
- H+ + NADH + Nitrate -> H2O + NAD+ + Nitrite in the cytoplasm. nitrate reductase NADH (EC 1.7.1.1), encoded by 272620.3.2235_34.peg.
- H+ + NADPH + Nitrate -> H2O + NADP+ + Nitrite in the cytoplasm. nitrate reductase NADPH (EC 1.7.1.3), encoded by 272620.3.2235_34.peg.
- NADPH + 2 Nitric oxide + 2 O2 -> H+ + NADP+ + 2 Nitrate in the cytoplasm. nitric oxide dioxygenase (EC 1.14.12.17), encoded by 272620.3.2885_88.peg.

Genes: 272620.3.2885_88.peg, 272620.3.2235_34.peg